# Biosynthesis of secondary metabolites - Amylolactobacillus amylophilus
KEGG pathway lah01110
Organism: Amylolactobacillus amylophilus (Prokaryotes > Bacteria > Bacilli > Amylolactobacillus)
The steps and any description are KEGG's general ones. This genome's genes are matched to them by orthology.
Class: Pathway map

[dTDP-L-Rha biosynthesis, Glc-1P => dTDP-L-Rha (module M00793, complete in this genome)]
Step 1: D-Glucose 1-phosphate <=> dTDP-glucose. dTTP + D-Glucose 1-phosphate <=> Diphosphate + dTDP-glucose (R02328, EC 2.7.7.24). Catalysed by glucose-1-phosphate thymidylyltransferase: LA20533_07155.
Step 2: dTDP-glucose <=> dTDP-4-oxo-6-deoxy-D-glucose. dTDP-glucose <=> dTDP-4-oxo-6-deoxy-D-glucose + H2O (R06513, EC 4.2.1.46). Catalysed by dTDP-glucose 4,6-dehydratase: LA20533_07165.
Step 3: dTDP-4-oxo-6-deoxy-D-glucose <=> dTDP-4-dehydro-beta-L-rhamnose (R06514, EC 5.1.3.13). Catalysed by dTDP-4-dehydrorhamnose 3,5-epimerase: LA20533_07160.
Step 4: dTDP-4-dehydro-beta-L-rhamnose <=> dTDP-L-rhamnose. dTDP-L-rhamnose + NADP+ <=> dTDP-4-dehydro-beta-L-rhamnose + NADPH + H+ (R02777, EC 1.1.1.133). Catalysed by dTDP-4-dehydrorhamnose reductase: LA20533_07170.

[C10-C20 isoprenoid biosynthesis, bacteria (module M00364, complete in this genome)]
Step 1: Dimethylallyl diphosphate + Isopentenyl diphosphate <=> Geranyl diphosphate. Dimethylallyl diphosphate + Isopentenyl diphosphate <=> Diphosphate + Geranyl diphosphate (R01658, EC 2.5.1.1). Catalysed by geranylgeranyl diphosphate synthase, type II: LA20533_00735.
Step 2: Geranyl diphosphate + Isopentenyl diphosphate <=> trans,trans-Farnesyl diphosphate. Geranyl diphosphate + Isopentenyl diphosphate <=> Diphosphate + trans,trans-Farnesyl diphosphate (R02003, EC 2.5.1.10). Catalysed by geranylgeranyl diphosphate synthase, type II: LA20533_00735.
Step 3: trans,trans-Farnesyl diphosphate + Isopentenyl diphosphate <=> Geranylgeranyl diphosphate. trans,trans-Farnesyl diphosphate + Isopentenyl diphosphate <=> Diphosphate + Geranylgeranyl diphosphate (R02061, EC 2.5.1.29). Catalysed by geranylgeranyl diphosphate synthase, type II: LA20533_00735.

[Lysine biosynthesis, DAP aminotransferase pathway, aspartate => lysine (module M00527, partly present)]
Step 1: L-Aspartate <=> 4-Phospho-L-aspartate. ATP + L-Aspartate <=> ADP + 4-Phospho-L-aspartate (R00480, EC 2.7.2.4). Catalysed by aspartate kinase: LA20533_03790.
Step 2: 4-Phospho-L-aspartate <=> L-Aspartate 4-semialdehyde. L-Aspartate 4-semialdehyde + Orthophosphate + NADP+ <=> 4-Phospho-L-aspartate + NADPH + H+ (R02291, EC 1.2.1.11). Catalysed by aspartate-semialdehyde dehydrogenase: LA20533_03785.
Step 3: L-Aspartate 4-semialdehyde <=> (2S,4S)-4-Hydroxy-2,3,4,5-tetrahydrodipicolinate. L-Aspartate 4-semialdehyde + Pyruvate <=> (2S,4S)-4-Hydroxy-2,3,4,5-tetrahydrodipicolinate + H2O (R10147, EC 4.3.3.7). Catalysed by 4-hydroxy-tetrahydrodipicolinate synthase: LA20533_03770.
Step 4: (2S,4S)-4-Hydroxy-2,3,4,5-tetrahydrodipicolinate <=> 2,3,4,5-Tetrahydrodipicolinate. 2,3,4,5-Tetrahydrodipicolinate + NAD+ + H2O <=> (2S,4S)-4-Hydroxy-2,3,4,5-tetrahydrodipicolinate + NADH + H+ (R04198, EC 1.17.1.8). Catalysed by 4-hydroxy-tetrahydrodipicolinate reductase: LA20533_03775. Alternatively: 2,3,4,5-Tetrahydrodipicolinate + NADP+ + H2O <=> (2S,4S)-4-Hydroxy-2,3,4,5-tetrahydrodipicolinate + NADPH + H+ (R04199, EC 1.17.1.8). Catalysed by 4-hydroxy-tetrahydrodipicolinate reductase: LA20533_03775.
Step 5: 2,3,4,5-Tetrahydrodipicolinate <=> LL-2,6-Diaminoheptanedioate. Reaction R07613. No gene is listed for this step.
Step 6: LL-2,6-Diaminoheptanedioate <=> meso-2,6-Diaminoheptanedioate (R02735, EC 5.1.1.7). Catalysed by diaminopimelate epimerase: LA20533_03795.
Step 7: meso-2,6-Diaminoheptanedioate <=> L-Lysine. meso-2,6-Diaminoheptanedioate <=> L-Lysine + CO2 (R00451, EC 4.1.1.20). Catalysed by diaminopimelate decarboxylase: LA20533_03755.

[C5 isoprenoid biosynthesis, mevalonate pathway (module M00095, partly present)]
Step 1: Acetyl-CoA <=> Acetoacetyl-CoA. 2 Acetyl-CoA <=> CoA + Acetoacetyl-CoA (R00238, EC 2.3.1.9). Catalysed by acetyl-CoA C-acetyltransferase: LA20533_06350.
Step 2: Acetoacetyl-CoA + Acetyl-CoA <=> (S)-3-Hydroxy-3-methylglutaryl-CoA. (S)-3-Hydroxy-3-methylglutaryl-CoA + CoA <=> Acetyl-CoA + H2O + Acetoacetyl-CoA (R01978, EC 2.3.3.10). Catalysed by hydroxymethylglutaryl-CoA synthase: LA20533_06360.
Step 3: (S)-3-Hydroxy-3-methylglutaryl-CoA <=> (R)-Mevalonate. Reaction R02082. No gene is listed for this step.
Step 4: (R)-Mevalonate <=> (R)-5-Phosphomevalonate. ATP + (R)-Mevalonate <=> ADP + (R)-5-Phosphomevalonate (R02245, EC 2.7.1.36). Catalysed by mevalonate kinase: LA20533_08165.
Step 5: (R)-5-Phosphomevalonate <=> (R)-5-Diphosphomevalonate. ATP + (R)-5-Phosphomevalonate <=> ADP + (R)-5-Diphosphomevalonate (R03245, EC 2.7.4.2). Catalysed by phosphomevalonate kinase: LA20533_08175.
Step 6: (R)-5-Diphosphomevalonate <=> Isopentenyl diphosphate. ATP + (R)-5-Diphosphomevalonate <=> ADP + Orthophosphate + Isopentenyl diphosphate + CO2 (R01121, EC 4.1.1.33). Catalysed by diphosphomevalonate decarboxylase: LA20533_08170.
Step 7: Isopentenyl diphosphate <=> Dimethylallyl diphosphate (R01123, EC 5.3.3.2). Catalysed by isopentenyl-diphosphate Delta-isomerase: LA20533_08180.

[Further reactions]
  (S)-3-Hydroxy-3-methylglutaryl-CoA <=> (R)-Mevalonate. (R)-Mevalonate + CoA + 2 NAD+ <=> (S)-3-Hydroxy-3-methylglutaryl-CoA + 2 NADH + 2 H+ (R02081, EC 1.1.1.88). Catalysed by hydroxymethylglutaryl-CoA reductase: LA20533_06355.
  Glycine <=> L-Serine. 5,10-Methylenetetrahydrofolate + Glycine + H2O <=> Tetrahydrofolate + L-Serine (R00945, EC 2.1.2.1). Catalysed by glycine hydroxymethyltransferase: glyA (LA20533_07305).
  Glycine <=> Ammonia. Glycine + Tetrahydrofolate + NAD+ <=> 5,10-Methylenetetrahydrofolate + Ammonia + CO2 + NADH + H+ (R01221, EC 1.4.1.27). Catalysed by dihydrolipoyl dehydrogenase: LA20533_07650.
  Riboflavin <=> FMN. ATP + Riboflavin <=> ADP + FMN (R00549, EC 2.7.1.26). Catalysed by riboflavin kinase / FMN adenylyltransferase: LA20533_00340.
  FMN <=> FAD. ATP + FMN <=> Diphosphate + FAD (R00161, EC 2.7.7.2). Catalysed by riboflavin kinase / FMN adenylyltransferase: LA20533_00340.
  1,4-Dihydroxy-2-naphthoate + all-trans-Polyprenyl diphosphate <=> Demethylmenaquinol. all-trans-Polyprenyl diphosphate + 1,4-Dihydroxy-2-naphthoate <=> Demethylmenaquinol + Diphosphate + CO2 (R10757, EC 2.5.1.74). Catalysed by 1,4-dihydroxy-2-naphthoate polyprenyltransferase: LA20533_02920, LA20533_04330.
  D-Fructose 6-phosphate <=> D-Mannose 6-phosphate. D-Mannose 6-phosphate <=> D-Fructose 6-phosphate (R00772, EC 5.3.1.8). Catalysed by mannose-6-phosphate isomerase: LA20533_07045.
  Anthraniloyl-CoA <=> 2-Methylquinolin-4-ol. Anthraniloyl-CoA + 2 Malonyl-CoA <=> 2-Methylquinolin-4-ol + 3 CO2 + 3 CoA (R12049, EC 2.3.1.-). Catalysed by acyl carrier protein: LA20533_00635.
  L-Methionine <=> S-Adenosyl-L-methionine. Orthophosphate + Diphosphate + S-Adenosyl-L-methionine <=> ATP + L-Methionine + H2O (R00177, EC 2.5.1.6). Catalysed by S-adenosylmethionine synthetase: LA20533_01210.
  Ammonia <=> L-Glutamine. ATP + L-Glutamate + Ammonia <=> ADP + Orthophosphate + L-Glutamine (R00253, EC 6.3.1.2). Catalysed by glutamine synthetase: LA20533_00810.
  L-Glutamine <=> Carbamoyl phosphate. 2 ATP + L-Glutamine + HCO3- + H2O <=> 2 ADP + Orthophosphate + L-Glutamate + Carbamoyl phosphate (R00575, EC 6.3.5.5). Catalysed by carbamoyl-phosphate synthase large subunit: LA20533_08030; carbamoyl-phosphate synthase small subunit: LA20533_08035.
  2-Dehydropantoate <=> (R)-Pantoate. (R)-Pantoate + NADP+ <=> 2-Dehydropantoate + NADPH + H+ (R02472, EC 1.1.1.169). Catalysed by 2-dehydropantoate 2-reductase: LA20533_02195.
  L-Glutamate + L-Cysteine => gamma-L-Glutamyl-L-cysteine. ATP + L-Glutamate + L-Cysteine <=> ADP + Orthophosphate + gamma-L-Glutamyl-L-cysteine (R00894, EC 6.3.2.2). Catalysed by glutamate---cysteine ligase: LA20533_05730.
  trans,trans-Farnesyl diphosphate <=> di-trans,poly-cis-Undecaprenyl diphosphate. trans,trans-Farnesyl diphosphate + 8 Isopentenyl diphosphate <=> di-trans,poly-cis-Undecaprenyl diphosphate + 8 Diphosphate (R06447, EC 2.5.1.31). Catalysed by undecaprenyl diphosphate synthase: LA20533_00405.
  Malonyl-CoA <=> Dodecanoyl-[acyl-carrier protein]. Malonyl-CoA + Acetyl-CoA <=> Dodecanoyl-[acyl-carrier protein] (R11671). Catalysed by 3-oxoacyl-[acyl-carrier protein] reductase: LA20533_06575.
  Pyruvate <=> Phosphoenolpyruvate. ATP + Pyruvate + H2O <=> AMP + Phosphoenolpyruvate + Orthophosphate (R00199, EC 2.7.9.2). Catalysed by pyruvate, water dikinase: LA20533_05380.
  Pyruvate <=> Phosphoenolpyruvate. ATP + Pyruvate <=> ADP + Phosphoenolpyruvate (R00200, EC 2.7.1.40). Catalysed by pyruvate kinase: LA20533_07820.
  Pyruvate <=> Acetyl-CoA. Pyruvate + CoA + NAD+ <=> Acetyl-CoA + CO2 + NADH + H+ (R00209, EC 1.2.1.104). Catalysed by pyruvate dehydrogenase E1 component subunit alpha: LA20533_07635; pyruvate dehydrogenase E1 component subunit beta: LA20533_07640; dihydrolipoyl dehydrogenase: LA20533_07650; pyruvate dehydrogenase E2 component (dihydrolipoyllysine-residue acetyltransferase): LA20533_07645.
  Dimethylallyl diphosphate <=> tRNA containing 6-isopentenyladenosine. Dimethylallyl diphosphate + tRNA adenine <=> Diphosphate + tRNA containing 6-isopentenyladenosine (R01122, EC 2.5.1.75). Catalysed by tRNA dimethylallyltransferase: LA20533_00825.
  2-Oxoglutarate <=> Succinyl-CoA. 2-Oxoglutarate + CoA + NAD+ <=> Succinyl-CoA + CO2 + NADH + H+ (R08549, EC 1.2.1.105). Catalysed by dihydrolipoyl dehydrogenase: LA20533_07650.
  3-Phospho-D-glycerate <=> 3-Phospho-D-glyceroyl phosphate. ATP + 3-Phospho-D-glycerate <=> ADP + 3-Phospho-D-glyceroyl phosphate (R01512, EC 2.7.2.3). Catalysed by phosphoglycerate kinase: LA20533_06795.
  3-Phospho-D-glycerate <=> 3-Phosphonooxypyruvate. 3-Phospho-D-glycerate + NAD+ <=> 3-Phosphonooxypyruvate + NADH + H+ (R01513, EC 1.1.1.95). Catalysed by D-3-phosphoglycerate dehydrogenase / 2-oxoglutarate reductase: LA20533_05950.
  2-Phospho-D-glycerate <=> Phosphoenolpyruvate. 2-Phospho-D-glycerate <=> Phosphoenolpyruvate + H2O (R00658, EC 4.2.1.11). Catalysed by enolase 1/2/3: LA20533_06805.
  2-Phospho-D-glycerate <=> 3-Phospho-D-glycerate (R01518, EC 5.4.2.11). Catalysed by 2,3-bisphosphoglycerate-dependent phosphoglycerate mutase: gpmA (LA20533_03000), LA20533_04260.
  Ammonia <=> L-Glutamine. L-Glutamine + H2O <=> L-Glutamate + Ammonia (R00256, EC 6.3.5.5). Catalysed by carbamoyl-phosphate synthase large subunit: LA20533_08030; carbamoyl-phosphate synthase small subunit: LA20533_08035.
  L-Proline <=> (S)-1-Pyrroline-5-carboxylate. L-Proline + NAD+ <=> (S)-1-Pyrroline-5-carboxylate + NADH + H+ (R01248, EC 1.5.1.2). Catalysed by pyrroline-5-carboxylate reductase: LA20533_03725.
  L-Proline <=> (S)-1-Pyrroline-5-carboxylate. L-Proline + NADP+ <=> (S)-1-Pyrroline-5-carboxylate + NADPH + H+ (R01251, EC 1.5.1.2). Catalysed by pyrroline-5-carboxylate reductase: LA20533_03725.
  ATP + Glycerol <=> ADP + sn-Glycerol 3-phosphate (R00847, EC 2.7.1.30). Catalysed by glycerol kinase: LA20533_04775.
  Phosphatidate <=> CDP-diacylglycerol. CTP + Phosphatidate <=> Diphosphate + CDP-diacylglycerol (R01799, EC 2.7.7.41). Catalysed by phosphatidate cytidylyltransferase: LA20533_00400.
  Phosphatidate <=> 1-Acyl-sn-glycerol 3-phosphate. Phosphatidate + CoA <=> 1-Acyl-sn-glycerol 3-phosphate + Acyl-CoA (R02241, EC 2.3.1.51). Catalysed by 1-acyl-sn-glycerol-3-phosphate acyltransferase: LA20533_00480.
  1,2-Diacyl-sn-glycerol <=> Phosphatidate. ATP + 1,2-Diacyl-sn-glycerol <=> ADP + Phosphatidate (R02240, EC 2.7.1.107). Catalysed by diacylglycerol kinase (ATP): LA20533_06205.
  sn-Glycerol 3-phosphate <=> Glycerone phosphate. sn-Glycerol 3-phosphate + NAD+ <=> Glycerone phosphate + NADH + H+ (R00842, EC 1.1.1.94). Catalysed by glycerol-3-phosphate dehydrogenase (NAD(P)+): LA20533_06700.
  sn-Glycerol 3-phosphate <=> Glycerone phosphate. sn-Glycerol 3-phosphate + NADP+ <=> Glycerone phosphate + NADPH + H+ (R00844, EC 1.1.1.94). Catalysed by glycerol-3-phosphate dehydrogenase (NAD(P)+): LA20533_06700.
  sn-Glycerol 3-phosphate <=> Glycerone phosphate. sn-Glycerol 3-phosphate + Oxygen <=> Glycerone phosphate + Hydrogen peroxide (R00846, EC 1.1.3.21). Catalysed by alpha-glycerophosphate oxidase: LA20533_04780.
  sn-Glycerol 3-phosphate <=> 1-Acyl-sn-glycerol 3-phosphate. Acyl phosphate + sn-Glycerol 3-phosphate <=> 1-Acyl-sn-glycerol 3-phosphate + Orthophosphate (R12241, EC 2.3.1.275). Catalysed by acyl phosphate:glycerol-3-phosphate acyltransferase: LA20533_07990.
  D-Ribulose 5-phosphate <=> D-Xylulose 5-phosphate (R01529, EC 5.1.3.1). Catalysed by ribulose-phosphate 3-epimerase: LA20533_04755.
  D-Fructose 6-phosphate <=> D-Fructose 1,6-bisphosphate. ATP + D-Fructose 6-phosphate <=> ADP + D-Fructose 1,6-bisphosphate (R00756, EC 2.7.1.11). Catalysed by 6-phosphofructokinase 1: LA20533_07815.
  D-Fructose 1,6-bisphosphate <=> Glycerone phosphate + D-Glyceraldehyde 3-phosphate (R01068, EC 4.1.2.13). Catalysed by fructose-bisphosphate aldolase, class II: LA20533_07070.
  D-Glyceraldehyde 3-phosphate <=> Glycerone phosphate (R01015, EC 5.3.1.1). Catalysed by triosephosphate isomerase (TIM): LA20533_06800.
  D-Glyceraldehyde 3-phosphate <=> 3-Phospho-D-glyceroyl phosphate. D-Glyceraldehyde 3-phosphate + Orthophosphate + NAD+ <=> 3-Phospho-D-glyceroyl phosphate + NADH + H+ (R01061, EC 1.2.1.12). Catalysed by glyceraldehyde 3-phosphate dehydrogenase (phosphorylating): LA20533_06790.
  D-Ribose 5-phosphate <=> 5-Phospho-alpha-D-ribose 1-diphosphate. ATP + D-Ribose 5-phosphate <=> AMP + 5-Phospho-alpha-D-ribose 1-diphosphate (R01049, EC 2.7.6.1). Catalysed by ribose-phosphate pyrophosphokinase: LA20533_02700, LA20533_03500.
  D-Ribose 5-phosphate <=> D-Ribulose 5-phosphate (R01056, EC 5.3.1.6). Catalysed by ribose 5-phosphate isomerase A: LA20533_01975.
  2-Oxoadipate <=> Glutaryl-CoA. 2-Oxoadipate + CoA + NAD+ <=> Glutaryl-CoA + CO2 + NADH + H+ (R01933, EC 1.2.1.-). Catalysed by dihydrolipoyl dehydrogenase: LA20533_07650.
  2,3,4,5-Tetrahydrodipicolinate <=> N-Acetyl-L-2-amino-6-oxopimelate. 2,3,4,5-Tetrahydrodipicolinate + Acetyl-CoA + H2O <=> N-Acetyl-L-2-amino-6-oxopimelate + CoA (R04364, EC 2.3.1.89). Catalysed by tetrahydrodipicolinate N-acetyltransferase: LA20533_03760.
  D-Glucose 1-phosphate <=> alpha-D-Glucose 6-phosphate (R00959, EC 5.4.2.2). Catalysed by phosphoglucomutase: LA20533_06710.
  alpha-D-Glucose 6-phosphate <=> beta-D-Glucose 6-phosphate (R02739, EC 5.3.1.9). Catalysed by glucose-6-phosphate isomerase: pgi (LA20533_07215).
  beta-D-Glucose 6-phosphate <=> D-Glucono-1,5-lactone 6-phosphate. beta-D-Glucose 6-phosphate + NADP+ <=> D-Glucono-1,5-lactone 6-phosphate + NADPH + H+ (R02736, EC 1.1.1.363, 1.1.1.49). Catalysed by glucose-6-phosphate 1-dehydrogenase: LA20533_01680.
  D-Glucono-1,5-lactone 6-phosphate <=> 6-Phospho-D-gluconate. D-Glucono-1,5-lactone 6-phosphate + H2O <=> 6-Phospho-D-gluconate (R02035, EC 3.1.1.31). Catalysed by 6-phosphogluconolactonase: LA20533_06535.
  6-Phospho-D-gluconate <=> D-Ribulose 5-phosphate. 6-Phospho-D-gluconate + NADP+ <=> D-Ribulose 5-phosphate + CO2 + NADPH + H+ (R01528, EC 1.1.1.44). Catalysed by 6-phosphogluconate dehydrogenase: LA20533_00955.
  6-Phospho-D-gluconate <=> D-Ribulose 5-phosphate. 6-Phospho-D-gluconate + NAD+ <=> D-Ribulose 5-phosphate + CO2 + NADH + H+ (R10221, EC 1.1.1.343). Catalysed by 6-phosphogluconate dehydrogenase: LA20533_00955.
  beta-D-Glucose 6-phosphate <=> D-Glucono-1,5-lactone 6-phosphate. beta-D-Glucose 6-phosphate + NAD+ <=> D-Glucono-1,5-lactone 6-phosphate + NADH + H+ (R10907, EC 1.1.1.363). Catalysed by glucose-6-phosphate 1-dehydrogenase: LA20533_01680.
  alpha-D-Glucose 6-phosphate <=> beta-D-Fructose 6-phosphate (R02740, EC 5.3.1.9). Catalysed by glucose-6-phosphate isomerase: pgi.
  alpha-D-Glucose 6-phosphate <=> D-Fructose 6-phosphate (R13199, EC 5.3.1.9). Catalysed by glucose-6-phosphate isomerase: pgi.
  D-Glucose 1-phosphate <=> D-Glucose 6-phosphate (R08639, EC 5.4.2.2). Catalysed by phosphoglucomutase: LA20533_06710.
  D-Glucose 6-phosphate <=> D-Glucose. ATP + D-Glucose <=> ADP + D-Glucose 6-phosphate (R00299, EC 2.7.1.2). Catalysed by glucokinase: LA20533_00840.
  D-Gluconic acid <=> 6-Phospho-D-gluconate. ATP + D-Gluconic acid <=> ADP + 6-Phospho-D-gluconate (R01737, EC 2.7.1.12). Catalysed by gluconokinase: LA20533_05795.
  D-Glucose 6-phosphate <=> D-Fructose 6-phosphate (R00771, EC 5.3.1.9). Catalysed by glucose-6-phosphate isomerase: pgi.
  1D-myo-Inositol 3-phosphate <=> myo-Inositol. 1D-myo-Inositol 3-phosphate + H2O <=> myo-Inositol + Orthophosphate (R01187, EC 3.1.3.25). Catalysed by myo-inositol-1(or 4)-monophosphatase: LA20533_07655.
  Starch <=> D-Glucose 1-phosphate. Starch + Orthophosphate <=> Amylose + D-Glucose 1-phosphate (R02111, EC 2.4.1.1). Catalysed by pullulanase: LA20533_03345.
  Starch <=> Maltose + Dextrin. Starch <=> Dextrin + Maltose (R02112, EC 3.2.1.1, 3.2.1.133). Catalysed by alpha-amylase: LA20533_00425; cyclomaltodextrinase / maltogenic alpha-amylase / neopullulanase: LA20533_04415.
  Maltodextrin <=> Maltose. Maltodextrin + H2O <=> Maltose (R11262, EC 3.2.1.1, 3.2.1.133). Catalysed by alpha-amylase: LA20533_00425; cyclomaltodextrinase / maltogenic alpha-amylase / neopullulanase: LA20533_04415.
  Penicillin <=> Penicilloic acid. Penicillin + H2O <=> Penicilloic acid (R06363, EC 3.5.2.6). Catalysed by beta-lactamase class A: LA20533_05220.
  AMP <=> ADP. ATP + AMP <=> 2 ADP (R00127, EC 2.7.4.3). Catalysed by adenylate kinase: LA20533_02360.
  Xanthosine 5'-phosphate <=> Xanthine. Xanthosine 5'-phosphate + Diphosphate <=> Xanthine + 5-Phospho-alpha-D-ribose 1-diphosphate (R02142, EC 2.4.2.22, 2.4.2.8). Catalysed by hypoxanthine phosphoribosyltransferase: LA20533_06270; xanthine phosphoribosyltransferase: LA20533_06165.
  Xanthosine <=> Xanthine. Xanthosine + Orthophosphate <=> Xanthine + alpha-D-Ribose 1-phosphate (R02297, EC 2.4.2.1). Catalysed by purine-nucleoside phosphorylase: LA20533_05145.
  L-Asparagine <=> L-Aspartate. ATP + L-Aspartate + Ammonia <=> AMP + Diphosphate + L-Asparagine (R00483, EC 6.3.1.1). Catalysed by aspartate--ammonia ligase: LA20533_05850.
  L-Asparagine <=> L-Aspartate. ATP + L-Aspartate + L-Glutamine + H2O <=> AMP + Diphosphate + L-Asparagine + L-Glutamate (R00578, EC 6.3.5.4). Catalysed by asparagine synthase (glutamine-hydrolysing): LA20533_03185.
  (S)-Lactate <=> Pyruvate. (S)-Lactate + NAD+ <=> Pyruvate + NADH + H+ (R00703, EC 1.1.1.27). Catalysed by L-lactate dehydrogenase: LA20533_02575.
  beta-D-Glucose <=> beta-D-Glucose 6-phosphate. ATP + beta-D-Glucose <=> ADP + beta-D-Glucose 6-phosphate (R01600, EC 2.7.1.2). Catalysed by glucokinase: LA20533_00840.
  Apo-[acyl-carrier protein] <=> Acyl-carrier protein. CoA + Apo-[acyl-carrier protein] <=> Adenosine 3',5'-bisphosphate + Acyl-carrier protein (R01625, EC 2.7.8.7). Catalysed by holo-[acyl-carrier protein] synthase: LA20533_02600.
  alpha-D-Glucose <=> alpha-D-Glucose 6-phosphate. ATP + alpha-D-Glucose <=> ADP + alpha-D-Glucose 6-phosphate (R01786, EC 2.7.1.2). Catalysed by glucokinase: LA20533_00840.
  N6-Acetyl-LL-2,6-diaminoheptanedioate <=> LL-2,6-Diaminoheptanedioate. N6-Acetyl-LL-2,6-diaminoheptanedioate + H2O <=> Acetate + LL-2,6-Diaminoheptanedioate (R02733, EC 3.5.1.47). Catalysed by N-acetyldiaminopimelate deacetylase: LA20533_03765.
  1-(5'-Phosphoribosyl)-5-amino-4-(N-succinocarboxamide)-imidazole <=> 1-(5'-Phosphoribosyl)-5-amino-4-imidazolecarboxamide. 1-(5'-Phosphoribosyl)-5-amino-4-(N-succinocarboxamide)-imidazole <=> Fumarate + 1-(5'-Phosphoribosyl)-5-amino-4-imidazolecarboxamide (R04559, EC 4.3.2.2). Catalysed by adenylosuccinate lyase: LA20533_03830.
  N6-Acetyl-LL-2,6-diaminoheptanedioate <=> N-Acetyl-L-2-amino-6-oxopimelate. N6-Acetyl-LL-2,6-diaminoheptanedioate + 2-Oxoglutarate <=> N-Acetyl-L-2-amino-6-oxopimelate + L-Glutamate (R04467, EC 2.6.1.-). Catalysed by aminotransferase: LA20533_03780.
  UDP-glucose <=> D-Glucose 1-phosphate. UTP + D-Glucose 1-phosphate <=> Diphosphate + UDP-glucose (R00289, EC 2.7.7.9). Catalysed by UTP--glucose-1-phosphate uridylyltransferase: LA20533_06340.
  Sucrose <=> D-Fructose. Sucrose + H2O <=> D-Fructose + D-Glucose (R00801, EC 3.2.1.20). Catalysed by alpha-glucosidase: LA20533_04405.
  Enzyme N6-(dihydrolipoyl)lysine + NAD+ <=> Enzyme N6-(lipoyl)lysine + NADH + H+ (R07618, EC 1.8.1.4). Catalysed by dihydrolipoyl dehydrogenase: LA20533_07650.

[Other genes on the map]
  LA20533_00640: phosphate acyltransferase [K03621; EC 2.3.1.274]

[Modules complete in this genome]
  C10-C20 isoprenoid biosynthesis, bacteria (M00364)
  dTDP-L-Rha biosynthesis, Glc-1P => dTDP-L-Rha (M00793)
